A KEGG organism pathway
Organism: Buchnera aphidicola JF99 (Acyrthosiphon pisum) (Prokaryotes > Bacteria > Enterobacteria > Buchnera)
Derived from the reference map by orthology, which does not show that the pathway is active here.

## Genes
* CWS_00320: DNA ligase (NAD+) [K01972; EC 6.5.1.2]
* CWS_01525: transcription-repair coupling factor [K03723; EC 5.6.2.4]

Name of this pathway: Nucleotide excision repair - Buchnera aphidicola JF99 (Acyrthosiphon pisum)
KEGG pathway bajc03420
Class: Genetic Information Processing > Replication and repair

Nucleotide excision repair (NER) is a mechanism to recognize and repair bulky DNA damage caused by compounds, environmental carcinogens, and exposure to UV-light. In humans hereditary defects in the NER pathway are linked to at least three diseases: xeroderma pigmentosum (XP), Cockayne syndrome (CS), and trichothiodystrophy (TTD). The repair of damaged DNA involves at least 30 polypeptides within two different sub-pathways of NER known as transcription-coupled repair (TCR-NER) and global genome repair (GGR-NER). TCR refers to the expedited repair of lesions located in the actively transcribed strand of genes by RNA polymerase II (RNAP II). In GGR-NER the first step of damage recognition involves XPC-hHR23B complex together with XPE complex (in prokaryotes, uvrAB complex). The following steps of GGR-NER and TCR-NER are similar.
